iRno_heart (BonnieDougherty/Cardiotoxicity): Pentose phosphate pathway
Organism: an organism or community that the file does not name
25 reactions and 30 genes.

- ribose-5-phosphate <-> ribulose-5-phosphate in the endoplasmic reticulum. RCR10286 (EC 5.3.1.6), encoded by 362383. PMID 14690456, 14988808, 15234337, 2843500.
- ADP + sedoheptulose-1,7-bisphosphate <-> ATP + sedoheptulose-7-phosphate in the cytosol. RCR10468 (EC 2.7.1.11), encoded by 60416 or 25741 or 65152. PMID 4084320, 4272358.
- sedoheptulose-1,7-bisphosphate + UDP <-> sedoheptulose-7-phosphate + UTP in the cytosol. RCR11109 (EC 2.7.1.11), encoded by 60416 or 25741 or 65152. PMID 11945275.
- D-xylulose-5-phosphate + ribose-5-phosphate <-> GAP + sedoheptulose-7-phosphate in the cytosol. RCR14218 (EC 2.2.1.1), encoded by 64524 or 689374 or 290685. PMID 13385248, 2495942.
- 2-deoxy-D-ribose-5-phosphate <-> acetaldehyde + GAP in the cytosol. RCR11105 (EC 4.1.2.4), encoded by 690945. PMID 4989681, 9226884.
- D-xylulose-5-phosphate + erythrose-4-phosphate <-> fructose-6-phosphate + GAP in the cytosol. RCR14216 (EC 2.2.1.1), encoded by 64524 or 689374 or 290685. PMID 234468, 2495942, 2843500, 3089282, 5141430, 7115375, 7154948, 9924800.
- GAP + sedoheptulose-7-phosphate <-> erythrose-4-phosphate + fructose-6-phosphate in the cytosol. RCR14219 (EC 2.2.1.2), encoded by 83688. PMID 8549825.
- ATP + sedoheptulose <-> ADP + sedoheptulose-7-phosphate in the cytosol. RCR14220 (EC 2.7.1.14), encoded by 287479.
- glucono-1,5-lactone-6-phosphate + H2O -> 6-phospho-D-gluconate in the cytosol. RCR10470 (EC 3.1.1.31), encoded by 298655 or 290636. PMID 3858849, 3932573, 6852020, 971315.
- 6-phospho-D-gluconate + NADP+ -> CO2 + H+ + NADPH + ribulose-5-phosphate in the cytosol. RCR11107 (EC 1.1.1.44), encoded by 100360180. PMID 12398160, 1504088, 15558954, 16756494, 2753047, 3943305, 6212636, 7194116, 7225115, 7623792.
- ribose-5-phosphate <-> ribulose-5-phosphate in the cytosol. RCR11103 (EC 5.3.1.6), encoded by 362383. PMID 14690456, 14988808, 15234337, 2843500.
- D-xylulose-5-phosphate <-> ribulose-5-phosphate in the cytosol. RCR14217 (EC 5.1.3.1), encoded by 501157. PMID 15234337, 234468, 2843500.
- 6-phospho-D-gluconate + ADP <-> ATP + D-gluconic acid in the cytosol. RCR11108 (EC 2.3.1.57), encoded by 302642 or 360547. PMID 10978316.
- 2-deoxy-D-ribose-1-phosphate <-> 2-deoxy-D-ribose-5-phosphate in the cytosol. RCR10471 (EC 5.4.2.7), encoded by 289632. PMID 3023765, 17804405, 6297594.
- glucono-1,5-lactone-6-phosphate + H+ + NADPH <-> glucose-6-phosphate + NADP+ in the cytosol. RCR11101 (EC 1.1.1.49), encoded by 24377. PMID 15774558, 16756494, 2753047, 4169027.
- ribose-1-phosphate <-> ribose-5-phosphate in the cytosol. RCR11104 (EC 5.4.2.2, 5.4.2.7), encoded by 24645 or 289632. PMID 14953458, 3023765, 5769188, 8050998.
- ADP + ribose-5-phosphate <-> ATP + ribose in the cytosol. RCR11102 (EC 2.7.1.15), encoded by 362704 or 362706. PMID 13295274, 17618002.
- H+ + NADH + ribose <-> NAD+ + ribitol in the cytosol. RCR11110 (EC 1.2.1.5), encoded by 25375 or 266603 or 309147 or 688778. PMID 15234337.
- ATP + ribose-5-phosphate -> AMP + PRPP in the cytosol. RCR14215 (EC 2.7.6.1), encoded by 24689 or 29562 or 298954 or 314140. PMID 11101685, 7572345.
- ATP + deoxyribose -> 2-deoxy-D-ribose-5-phosphate + ADP in the cytosol. RCR11111 (EC 2.7.1.15), encoded by 362704 or 362706.
- ATP + sedoheptulose <-> ADP + sedoheptulose-1-phosphate in the cytosol. RCR14221 (EC 2.7.1.3), encoded by 25659.
- glucono-1,5-lactone-6-phosphate + H2O -> 6-phospho-D-gluconate in the endoplasmic reticulum. RCR10469 (EC 3.1.1.31), encoded by 298655 or 290636. PMID 3858849, 3932573, 6852020, 971315.
- 6-phospho-D-gluconate + NADP+ -> CO2 + H+ + NADPH + ribulose-5-phosphate in the endoplasmic reticulum. RCR11106 (EC 1.1.1.44), encoded by 100360180. PMID 12398160, 1504088, 15558954, 16756494, 2753047, 3943305, 6212636, 7194116, 7225115, 7623792.
- glucose-6-phosphate + NADP+ -> glucono-1,5-lactone-6-phosphate + H+ + NADPH in the endoplasmic reticulum. RCR11100 (EC 1.1.1.49), encoded by 24377. PMID 15774558, 16756494, 2753047, 4169027, 10349511, 12831846, 2156506.
- glucono-1,5-lactone-6-phosphate + H+ + NADH <-> glucose-6-phosphate + NAD+ in the endoplasmic reticulum. RCR14222 (EC 3.1.1.31), encoded by 298655 or 290636. PMID 10349511, 12831846, 2156506.

Genes: 362383, 60416, 25741, 65152, 298655, 290636, 289632, 24377, 362704, 362706, 24645, 690945, 100360180, 302642, 360547, 25375, 266603, 309147, 688778, 24689, 29562, 298954, 314140, 64524, 689374, 290685, 501157, 83688, 287479, 25659